Glycolysis / Gluconeogenesis in Homo sapiens
Subsystem of blankName (saracardoso/Metabolic_Models), a genome-scale metabolic model of Homo sapiens. It holds 40 reactions and 81 genes.

1. MAR03905, EC 1.1.1.1, 1.1.1.71
   ethanol + NAD+ => acetaldehyde + H+ + NADH  (cytosol)
   Genes: ADHFE1 or ADH6 or PTGR3 or ADH1A or ADH7 or ADH1B or ADH5 or ADH4 or ADH1C
   Evidence: PMID 10868354, 12491384, 12818203, 14674758, 15289102, 15299346, 15327949, 15682493, 15713978 Closed in the default model.

2. MAR04283, EC 1.2.1.5
   acetaldehyde + H2O + NADP+ => acetate + 2 H+ + NADPH  (cytosol)
   Genes: ALDH3B1 or ALDH3A1 or ALDH3B2 or ALDH1A3
   Evidence: PMID 16411662, 2060039, 7779080, 8155713, 8605195, 9228057 Closed in the default model.

3. MAR04097, EC 6.2.1.1
   acetate + ATP + CoA => acetyl-CoA + AMP + PPi  (cytosol)
   Genes: ACSS2
   Evidence: PMID 10843999, 11150295, 2884217, 4737256, 5995 Closed in the default model.

4. MAR04133, EC 6.2.1.1
   acetate + ATP + H+ => acetyl adenylate + PPi  (cytosol)
   Genes: ACSS2
   Evidence: PMID 10843999, 14086739, 238571, 2901103 Closed in the default model.

5. MAR04108, EC 6.2.1.1
   acetyl adenylate + CoA => acetyl-CoA + AMP + H+  (cytosol)
   Genes: ACSS2
   Evidence: PMID 10843999, 14086739, 238571, 2901103 Closed in the default model.

6. MAR03907, EC 1.1.1.2
   ethanol + NADP+ => acetaldehyde + H+ + NADPH  (cytosol)
   Genes: AKR1A1

7. MAR04137, EC 1.2.4.1, 2.3.1.12, 1.8.1.4, 1.2.1.51
   CoA + NAD+ + pyruvate => acetyl-CoA + CO2 + NADH  (mitochondria)
   Genes: DLD and PDHX and (PDHA1 or PDHA2) and DLAT and PDHB
   Evidence: PMID 11079566, 2643922, 8548923, 2249846 Closed in the default model.

8. MAR04281, EC 1.1.1.27
   H+ + NADH + pyruvate <=> L-lactate + NAD+  (peroxisome)
   Genes: LDHB or LDHA or UEVLD or LDHC or LDHAL6A or LDHAL6B
   Evidence: PMID 12042361, 17045662, 7449128, 9927705

9. MAR08357, EC 1.2.1.3
   acetaldehyde + H2O + NAD+ => acetate + 2 H+ + NADH  (mitochondria)
   Genes: ALDH3A2 or ALDH2 or ALDH1B1 or ALDH9A1 or ALDH7A1 Closed in the default model.

10. MAR04099, EC 6.2.1.1
   acetate + ATP + CoA => acetyl-CoA + AMP + PPi  (mitochondria)
   Genes: ACSS3 or ACSS1
   Evidence: PMID 10843999, 11150295, 2884217, 4737256, 5995 Closed in the default model.

11. MAR04360, EC 1.2.1.49
   H2O + methylglyoxal + NADP+ => 2 H+ + NADPH + pyruvate  (cytosol)
   Genes: PTGR3
   Evidence: PMID 20958, 4383524, 4391087, 6014, 7107625, 7107626, 7144586, 7763257, 7993370

12. MAR04388, EC 1.1.1.27
   H+ + NADH + pyruvate <=> L-lactate + NAD+  (cytosol)
   Genes: LDHB or LDHA or UEVLD or LDHC or LDHAL6A or LDHAL6B
   Evidence: PMID 12042361, 17045662, 7449128, 9927705

13. MAR04363, EC 4.2.1.11
   2-phospho-D-glycerate <=> H2O + PEP  (cytosol)
   Genes: ENO1 or ENO3 or ENO2
   Evidence: PMID 3536714, 7357031

14. MAR04358, EC 2.7.1.40
   ADP + H+ + PEP => ATP + pyruvate  (cytosol)
   Genes: PKM or TMEM54 or PKLR or HCN3
   Evidence: PMID 1009117, 7154942

15. MAR04365, EC 5.4.2.11
   2-phospho-D-glycerate <=> 3-phospho-D-glycerate  (cytosol)
   Genes: PGAM2 or PGAM1 or BPGM or PGAM4
   Evidence: PMID 2840859, 6322090, 9688259

16. MAR04368, EC 2.7.2.3
   1,3-bisphospho-D-glycerate + ADP <=> 3-phospho-D-glycerate + ATP  (cytosol)
   Genes: CRISP3 or PGK1 or MIA3 or PGK2
   Evidence: PMID 367367, 4203909

17. MAR04370, EC 3.6.1.7
   1,3-bisphospho-D-glycerate + H2O => 3-phospho-D-glycerate + H+ + Pi  (cytosol)
   Genes: ACYP1 or ACYP2

18. MAR04371, EC 5.4.2.1, 5.4.2.4
   1,3-bisphospho-D-glycerate => 2,3-bisphospho-D-glycerate + H+  (cytosol)
   Genes: PGAM2 or PGAM1 or BPGM or PGAM4

19. MAR04372, EC 3.1.3.13
   2,3-bisphospho-D-glycerate + H2O => 3-phospho-D-glycerate + Pi  (cytosol)
   Genes: BPGM

20. MAR04373, EC 1.2.1.12
   1,3-bisphospho-D-glycerate + H+ + NADH <=> GAP + NAD+ + Pi  (cytosol)
   Genes: GAPDHS or GAPDH
   Evidence: PMID 12027953, 14993695, 3370218, 7144574

21. MAR04375, EC 4.1.2.13
   DHAP + GAP => fructose-1,6-bisphosphate  (cytosol)
   Genes: ALDOC or ALDOB or ALDOA or LOC112694756
   Evidence: PMID 10641038, 10797566, 12417303, 12676688, 1392515, 2752067 Closed in the default model.

22. MAR04377, EC 3.1.3.11
   fructose-1,6-bisphosphate + H2O => fructose-6-phosphate + Pi  (cytosol)
   Genes: FBP2 or FBP1
   Evidence: PMID 15295071, 214743, 3032541

23. MAR04379, EC 2.7.1.11
   ATP + fructose-6-phosphate => ADP + fructose-1,6-bisphosphate + H+  (cytosol)
   Genes: PFKP or PFKL or PFKM
   Evidence: PMID 12049998, 5667967 Closed in the default model.

24. MAR04301, EC 2.7.1.11
   fructose-6-phosphate + UTP => fructose-1,6-bisphosphate + H+ + UDP  (cytosol)
   Genes: PFKP or PFKL or PFKM or CFAP410
   Evidence: PMID 11945275, 4276999 Closed in the default model.

25. MAR04381, EC 5.3.1.9
   fructose-6-phosphate <=> glucose-6-phosphate  (cytosol)
   Genes: GPI
   Evidence: PMID 2272676, 2843500

26. MAR07748, EC 5.3.1.9
   beta-D-glucose-6-phosphate <=> glucose-6-phosphate  (cytosol)
   Genes: GPI

27. MAR07749, EC 5.3.1.9
   beta-D-glucose-6-phosphate <=> fructose-6-phosphate  (cytosol)
   Genes: GPI

28. MAR04391, EC 5.3.1.1
   DHAP <=> GAP  (cytosol)
   Genes: TPI1
   Evidence: PMID 1168838, 15262334, 15522269, 1959537, 2339591

29. MAR04396, EC 5.4.2.2, 5.4.2.5, 5.4.2.6, 5.2.2.2
   glucose-1-phosphate => glucose-6-phosphate  (cytosol)
   Genes: PGM1 or PGM5 or PGM2
   Evidence: PMID 600270 Closed in the default model.

30. MAR04521, EC 3.1.3.9
   glucose-6-phosphate + H2O => glucose + Pi  (endoplasmic reticulum)
   Genes: G6PC1 or G6PC3 or G6PC2
   Evidence: PMID 12101013, 12485600, 1662952, 6291517, 6321405, 6935637

31. MAR06410, EC 1.2.4.1
   H+ + lipoamide + pyruvate => CO2 + S-acetyldihydrolipoamide  (mitochondria)
   Genes: (PDHA1 and PDHB) or (PDHA2 and PDHB)
   Evidence: PMID 18032470, 2323578, 2748588

32. MAR06412, EC 2.3.1.12
   CoA + S-acetyldihydrolipoamide => acetyl-CoA + dihydrolipoamide  (mitochondria)
   Genes: (DLD and PDHA1 and DLAT and PDHB) or (DLD and DLAT and PDHA2 and PDHB)
   Evidence: PMID 12108679, 14741190

33. MAR07745, EC 5.1.3.3
   beta-D-glucose <=> glucose  (cytosol)
   Genes: GALM

34. MAR04394, EC 2.7.1.1, 2.7.1.2, 2.7.1.147
   ATP + glucose => ADP + glucose-6-phosphate + H+  (cytosol)
   Genes: GCK or HKDC1 or HK1 or ADPGK or HK2 or HK3
   Evidence: PMID 16906315, 7061426, 7150652, 8717435 Closed in the default model.

35. MAR07746, EC 2.7.1.1, 2.7.1.2
   ATP + beta-D-glucose => ADP + beta-D-glucose-6-phosphate + H+  (cytosol)
   Genes: GCK or HKDC1 or HK1 or HK2 or HK3 Closed in the default model.

36. MAR07747, EC 2.7.1.147
   ADP + beta-D-glucose => AMP + beta-D-glucose-6-phosphate + H+  (cytosol)
   Genes: ADPGK

37. MAR08360, EC 1.11.1.6
   ethanol + H2O2 => acetaldehyde + 2 H2O  (peroxisome)
   Genes: CAT

38. MAR08757
   ethanol + H+ + NADPH + O2 => acetaldehyde + 2 H2O + NADP+  (cytosol)
   Genes: CYP2E1 Closed in the default model.

39. Glycerol-3-Phosphate Dehydrogenase (FAD), Mitochondrial (MAR01169), EC 1.1.99.5
   FAD [mitochondria] + sn-glycerol-3-phosphate [cytosol] => DHAP [cytosol] + FADH2 [mitochondria]
   Genes: GPD2
   Evidence: PMID 11385633, 8549872

40. MAR04355, EC 4.1.2.13
   DHAP + erythrose-4-phosphate => sedoheptulose-1,7-bisphosphate  (cytosol)
   Genes: ALDOC or ALDOB or ALDOA or LOC112694756
   Evidence: PMID 10214945, 2198022, 4052378, 4084320, 6952783 Closed in the default model.